Pathway: Protein export - Buchnera aphidicola LL01 (Acyrthosiphon pisum)
KEGG pathway bua03060
Organism: Buchnera aphidicola LL01 (Acyrthosiphon pisum) (Prokaryotes > Bacteria > Enterobacteria > Buchnera)
The steps and any description are KEGG's general ones. This genome's genes are matched to them by orthology.
Class: Genetic Information Processing > Folding, sorting and degradation

[Genes]
* secY (CWO_02665): preprotein translocase subunit SecY [K03076]
* secE (CWO_00200): preprotein translocase subunit SecE [K03073]
* secG (CWO_02000): preprotein translocase subunit SecG [K03075]
* CWO_00660: subunit of SecD-SecF-Yajc-YidC secretion complex [K03210]
* CWO_00075: 60 kDa inner-membrane protein [K03217]
* CWO_01025: preprotein translocase subunit SecA [K03070; EC 7.4.2.8]
* CWO_00245: preprotein translocase subunit SecB [K03071]
* CWO_00115: cell division protein FtsY [K03110]
* CWO_01355: signal peptidase I [K03100; EC 3.4.21.89]
* lspA (CWO_00745): lipoprotein signal peptidase [K03101; EC 3.4.23.36]
